Citric acid cycle in Escherichia coli KTE55
Subsystem of AGORA2 Escherichia coli KTE55, a genome-scale metabolic model of Escherichia coli KTE55, version 2.01. It holds 24 reactions and 47 genes.

reaction | equation | compartment | EC | gene rule | PMID
ACONTa: aconitase (half-reaction A, Citrate hydro-lyase) | Citrate <=> cis-Aconitate + H2O | cytosol | 4.2.1.3 | A1SI_RS20865 or (A1SI_RS13955 and A1SI_RS13955) | -
ACONTb: aconitase (half-reaction B, Isocitrate hydro-lyase) | cis-Aconitate + H2O <=> Isocitrate | cytosol | 4.2.1.3 | A1SI_RS20865 or (A1SI_RS13955 and A1SI_RS13955) | -
ICDHxi: isocitrate dehydrogenase NAD irreversible | Isocitrate + NAD+ => 2-Oxoglutarate + CO2 + NADH | cytosol | - | - | -
r0163c: 2-oxoglutarate dehydrogenase | 2-Oxoglutarate + H+ + Thiamine diphosphate => 3-Carboxy-1-hydroxypropyl-ThPP + CO2 | cytosol | 1.2.4.2 | 1182662.3.1423_11.peg or 1182662.3.1424_12.peg or 1182662.3.60_11.peg or 1182662.3.61_12.peg or 1182662.3.62_13.peg or 1182662.3.730_13.peg | -
3CARLPDH: 3-Carboxy-1-hydroxypropyl-ThPP:lipoamide | 3-Carboxy-1-hydroxypropyl-ThPP + lipoamide <=> S-Succinyldihydrolipoamide + Thiamine diphosphate | cytosol | 1.2.4.2 | 1182662.3.1423_11.peg or 1182662.3.1424_12.peg or 1182662.3.60_11.peg or 1182662.3.61_12.peg or 1182662.3.62_13.peg or 1182662.3.730_13.peg | -
ICDHy: Isocitrate Dehydrogenase (NADP) | Isocitrate + NADP+ => 2-Oxoglutarate + CO2 + NADPH | cytosol | 1.1.1.42 | 1182662.3.1936_7.peg or 1182662.3.1998_7.peg | -
ICL: Isocitrate lyase | Isocitrate => glyoxylate + Succinate | cytosol | 4.1.3.1 | 1182662.3.5_41.peg | -
SUCD1i: succinate dehydrogenase | FAD + Succinate => FADH2 + Fumarate | cytosol | - | - | -
FRD2: fumarate reductase | Fumarate + Menaquinol 8 => Menaquinone 8 + Succinate | cytosol | 1.3.99.1 | 1182662.3.183_26.peg or 1182662.3.184_24.peg or 1182662.3.185_23.peg | -
SUCDimq: succinate dehydrogenase (irreversible) (menaquinone8) | Menaquinone 8 + Succinate => Fumarate + Menaquinol 8 | cytosol | - | 1182662.3.1418_29.peg or 1182662.3.1419_33.peg | -
FRD3: fumarate reductase | 2-Demethylmenaquinol 8 + Fumarate => 2-Demethylmenaquinone 8 + Succinate | cytosol | 1.3.99.1 | 1182662.3.183_26.peg or 1182662.3.184_24.peg or 1182662.3.185_23.peg | -
SUCDi: succinate dehydrogenase (irreversible) | Ubiquinone-8 + Succinate => Fumarate + Ubiquinol-8 | cytosol | 1.3.5.2 | 1182662.3.1418_29.peg or 1182662.3.1419_33.peg | -
FRD7: fumarate reductase | Fumarate + Ubiquinol-8 => Ubiquinone-8 + Succinate | cytosol | 1.3.99.1 | - | -
SUCOAS: succinyl-CoA synthetase (ADP-forming) | ATP + CoA + Succinate <=> ADP + phosphate + Succinyl-CoA | cytosol | 6.2.1.5 | 1182662.3.1425_21.peg or 1182662.3.1426_20.peg or 1182662.3.63_21.peg or 1182662.3.64_20.peg | -
r0556ci: succinyl-CoA:enzyme N6-(dihydrolipoyl)lysine S-succinyltransferase, irreversible | dihydrolipoamide + Succinyl-CoA => S-Succinyldihydrolipoamide + CoA | cytosol | - | 1182662.3.1423_11.peg or 1182662.3.1424_12.peg or 1182662.3.60_11.peg or 1182662.3.61_12.peg or 1182662.3.62_13.peg or 1182662.3.730_13.peg | -
FUM: Fumarase | Fumarate + H2O <=> L-malate | cytosol | 4.2.1.2 | 1182662.3.150_34.peg or 1182662.3.169_36.peg or 1182662.3.2440_36.peg or 1182662.3.2441_34.peg | -
MALFADOi: (S)-Malate:FAD oxidoreductase, irreversible | FAD + L-malate => FADH2 + Oxaloacetate | cytosol | - | WP_000758066.1 or A1SI_RS09590 | -
MDH: Malate Dehydrogenase | L-malate + NAD+ <=> H+ + NADH + Oxaloacetate | cytosol | 1.1.1.299, 1.1.1.37 | 1182662.3.1494_38.peg or 1182662.3.4085_38.peg or 1182662.3.4298_38.peg or 1182662.3.66_38.peg | -
OAACLi: ITP oxaloacetate carboxy lyase adding ITP phosphoenolpyruvate forming, irreversible | ITP(3-) + Oxaloacetate => CO2 + IDP(3-) + Phosphoenolpyruvate | cytosol | - | A1SI_RS01720 or WP_000050149.1 | -
OAASr: Oxaloacetate synthase, reversible | Citrate + CoA + H+ <=> Acetyl-CoA + H2O + Oxaloacetate | cytosol | 2.3.3.1, 2.3.3.3, 4.1.3.7 | 1182662.3.1415.peg | -
PPCK: phosphoenolpyruvate carboxykinase | ATP + Oxaloacetate => ADP + CO2 + Phosphoenolpyruvate | cytosol | 4.1.1.49 | A1SI_RS02950 | -
ME1: malic enzyme (NAD) | L-malate + NAD+ => CO2 + NADH + Pyruvate | cytosol | 1.1.1.38 | A1SI_RS13250 or WP_000433462.1 | -
CITL: Citrate Lyase | Citrate => Acetate + Oxaloacetate | cytosol | 4.1.3.6 | A1SI_RS17945 or A1SI_RS17950 or A1SI_RS17940 | -
SUCD4: succinate dehyrdogenase | FADH2 + Ubiquinone-8 <=> FAD + Ubiquinol-8 | cytosol | 1.3.99.1 | ((A1SI_RS17505 or A1SI_RS23370) and (A1SI_RS23110 or A1SI_RS17510 or WP_000775540.1 or A1SI_RS23365)) or A1SI_RS17520 or A1SI_RS17515 | -